B_producta (DriesClose/Validation-PaRMMoSaHN): L-methionine biosynthesis I
Organism: an organism or community that the file does not name
20 reactions and 3 genes.

1. Succinyl-CoA:L-homoserine O-succinyltransferase (rxn01304_c0), EC 2.3.1.46
   Succinyl-CoA + L-Homoserine -> CoA + O-Succinyl-L-homoserine  (cytosol)
   Genes: OCPOBL_02480

2. O-Succinyl-L-homoserine succinate-lyase (adding cysteine) (rxn01816_c0), EC 2.5.1.48
   H+ + Succinate + Cystathionine <-> L-Cysteine + O-Succinyl-L-homoserine  (cytosol)
   Genes: OCPOBL_12685 or OCPOBL_19715

3. L-Cysteine hydrogen-sulfide-lyase (deaminating; pyruvate-forming) (rxn00566_c0), EC 4.4.1.1, 4.2.1.15
   H2O + L-Cysteine -> H+ + Pyruvate + NH3 + H2S  (cytosol)
   Genes: OCPOBL_12685 or OCPOBL_19715

4. L-Cystine L-Cysteine-lyase (deaminating) (rxn01735_c0), EC 4.4.1.1, 4.2.1.15
   H2O + L-Cystine <-> Pyruvate + NH3 + Thiocysteine  (cytosol)
   Genes: OCPOBL_12685 or OCPOBL_19715

5. O4-succinyl-L-homoserine:hydrogen sulfide S-(3-amino-3-carboxypropyl)transferase (rxn05957_c0), EC 2.5.1.48
   H2S + O-Succinyl-L-homoserine <-> Succinate + Homocysteine  (cytosol)
   Genes: OCPOBL_12685 or OCPOBL_19715

6. O4-succinyl-L-homoserine:L-selenocysteine Se-(3-amino-3-carboxypropyl)transferase (rxn03383_c0), EC 2.5.1.48
   Selenocysteine + O-Succinylhomoserine <-> H+ + Succinate + Selenocystathionine  (cytosol)
   Genes: OCPOBL_12685 or OCPOBL_19715

7. O-Succinyl-L-homoserine succinate-lyase (adding cysteine) (rxn15395_c0), EC 2.5.1.48
   L-Cysteine + O-Succinyl-L-homoserine <-> H+ + Succinate + (2R)-2-azaniumyl-4-{[(2R)-2-azaniumyl-2-carboxylatoethyl]sulfanyl}butanoate  (cytosol)
   Genes: OCPOBL_12685 or OCPOBL_19715

8. L-cystathionine L-homocysteine-lyase (deaminating; pyruvate-forming) (rxn15166_c0), EC 4.4.1.13, 4.4.1.6, 4.4.1.8
   H2O + (2R)-2-azaniumyl-4-{[(2R)-2-azaniumyl-2-carboxylatoethyl]sulfanyl}butanoate -> Pyruvate + NH3 + Homocysteine  (cytosol)
   Genes: OCPOBL_12685

9. 5-Methyltetrahydrofolate:L-homocysteine S-methyltransferase (rxn00693_c0), EC 2.1.1.13
   Homocysteine + 5-Methyltetrahydrofolate -> L-Methionine + Tetrahydrofolate  (cytosol)

10. 5-Methyltetrahydropteroyltri-L-glutamate:L-homocysteine S-methyltransferase (rxn03052_c0), EC 2.1.1.14
   Homocysteine + 5-Methyltetrahydropteroyltri-L-glutamate -> L-Methionine + Tetrahydropteroyltri-L-glutamate  (cytosol)

11. 5-methyltetrahydropteroyltri-L-glutamate:L-selenohomocysteine Se-methyltransferase (rxn16206_c0), EC 2.1.1.13
   5-Methyltetrahydropteroyltri-L-glutamate + Selenohomocysteine <-> Tetrahydropteroyltri-L-glutamate + Selenomethionine  (cytosol)

12. Selenocystathionine L-homocysteine-lyase (deaminating) (rxn03379_c0), EC 4.4.1.13, 4.4.1.6, 4.4.1.8
   H2O + Selenocystathionine -> Pyruvate + NH3 + Selenohomocysteine  (cytosol)
   Genes: OCPOBL_12685

13. O-Acetylhomoserine succinate-lyase (adding cysteine) (rxn03382_c0), EC 2.5.1.48
   Selenocysteine + O-Acetylhomoserine <-> H+ + Acetate + Selenocystathionine  (cytosol)
   Genes: OCPOBL_12685 or OCPOBL_19715

14. O-Acetyl-L-homoserine succinate-lyase (adding cysteine) (rxn02302_c0), EC 2.5.1.48
   O-Acetyl-L-homoserine + L-Cysteine <-> H+ + Acetate + Cystathionine  (cytosol)
   Genes: OCPOBL_12685 or OCPOBL_19715

15. Cystathionine L-homocysteine-lyase (deaminating) (rxn00950_c0), EC 4.4.1.13, 4.4.1.6, 4.4.1.8
   H2O + Cystathionine -> Pyruvate + NH3 + Homocysteine  (cytosol)
   Genes: OCPOBL_12685

16. O-phosphorylhomoserine:selenocysteine Se-(3-amino-3-carboxypropyl)transferase (rxn06820_c0), EC 2.5.1.48
   Selenocysteine + O-Phosphorylhomoserine <-> Phosphate + H+ + Selenocystathionine  (cytosol)
   Genes: OCPOBL_12685 or OCPOBL_19715

17. O-succinylhomoserine lyase (methanethiol) (rxn09948_c0), EC 2.5.1.48
   MTTL + O-Succinyl-L-homoserine -> H+ + L-Methionine + Succinate  (cytosol)
   Genes: OCPOBL_12685 or OCPOBL_19715

18. S-Alkyl-L-cysteine alkylthiol-lyase (deaminating) (rxn06282_c0), EC 4.4.1.13, 4.4.1.6, 4.4.1.8
   H2O + H+ + S-Alkyl-L-cysteine -> Pyruvate + NH3 + Alkyl thiol  (cytosol)
   Genes: OCPOBL_12685

19. RS-CH2-CH(NH3+)COO- thiol-lyase (deaminating) (rxn06404_c0), EC 4.4.1.13, 4.4.1.6, 4.4.1.8
   H2O + H+ + S-Aryl-L-cysteine -> Pyruvate + NH3 + RSH  (cytosol)
   Genes: OCPOBL_12685

20. O-phosphorylhomoserine:selenocysteine Se-(3-amino-3-carboxypropyl)transferase (rxn15500_c0), EC 2.5.1.48
   O-Phospho-L-homoserine + Selenocysteine -> Phosphate + Selenocystathionine  (cytosol)
   Genes: OCPOBL_12685 or OCPOBL_19715